Glycerolipid metabolism in Veillonella denticariosi JCM 15641
Subsystem of 1298594.4 (emmamglass/ProbioticsAndWomensHealth), a genome-scale metabolic model of Veillonella denticariosi JCM 15641. It holds 7 reactions and 10 genes.
The model file names no subsystems; reactions are grouped by the subsystem or pathway that their identifiers have in BiGG, VMH, KEGG or MetaCyc, so a group may be only a fragment of its pathway.
Identifiers like ful:C4N20_08460 are KEGG genes, often of other species, which seem to stand in for this genome's matching genes.

1. Glycerol:Nad+ 2-Oxidoreductase (rxn00762_c), EC 1.1.1.6
   Glycerol + NAD <=> NADH + H+ + Glycerone  (cytosol)
   Genes: ful:C4N20_08460

2. Glycerol:NAD+ oxidoreductase (rxn00763_c), EC 1.1.1.-, 1.1.1.1, 1.1.1.21
   NAD + Glycerol <=> D-Glyceraldehyde + NADH + H+  (cytosol)

3. D-Glyceraldehyde:Nad+ Oxidoreductase (rxn32139_c), EC 1.2.1.3
   H2O + NAD + D-Glyceraldehyde => NADH + 2 H+ + Glycerate  (cytosol)
   Genes: vrm:44547418_01474

4. ATP:1,2-diacylglycerol 3-phosphotransferase (rxn06139_c), EC 2.7.1.107
   ATP + 1,2-Diacyl-sn-glycerol <=> ADP + 1,2-diacyl-sn-glycerol 3-phosphate + H+  (cytosol)
   Genes: apr:Apre_0330 or vrm:44547418_01765

5. UDPglucose:1,2-diacylglycerol 3-D-glucosyltransferase (rxn06219_c), EC 2.4.1.157, 2.4.1.336
   UDP-glucose + 1,2-Diacyl-sn-glycerol <=> Glcbeta1->3acyl2Gro + UDP  (cytosol)
   Genes: mpro:BJP34_20590 or vrm:44547418_01438 or bact:AB656_04325

6. Diglucosyl diacylglycerol synthase (rxn06671_c), EC 2.4.1.-, 2.4.1.315
   UDP-glucose + Glcbeta1->3acyl2Gro <=> Diglucosyl-diacylglycerol + UDP  (cytosol)
   Genes: vrm:44547418_01438

7. Phosphatidylglycerol:Membrane-Derived-Oligosaccharide-D-Glucose Glycerophosphotransferase (rxn06850_c), EC 2.7.8.20
   Diglucosyl-diacylglycerol + Phosphatidylglycerol <=> Glycerophosphoglycoglycerolipid + 1,2-Diacyl-sn-glycerol  (cytosol)
   Genes: ain:Acin_1803 or sri:SELR_26530 or vrm:44547418_00016

Genes: apr:Apre_0330, vrm:44547418_01765, mpro:BJP34_20590, vrm:44547418_01438, bact:AB656_04325, ain:Acin_1803, sri:SELR_26530, vrm:44547418_00016, ful:C4N20_08460, vrm:44547418_01474